Cardiolipin Biosynthesis CL(13:0/i-21:0/i-22:0/24:0) (SMP0198734)

Organism: Homo sapiens
Category: Metabolic

Summary
Cardiolipin (CL) is an important component of the inner mitochondrial membrane where it constitutes about 20% of the total lipid composition. It is essential for the optimal function of numerous enzymes that are involved in mitochondrial energy metabolism (Wikipedia). Cardiolipin biosynthesis occurs mainly in the mitochondria, but there also exists an alternative synthesis route for CDP-diacylglycerol that takes place in the endoplasmic reticulum. This second route may supplement this pathway. All membrane-localized enzymes are coloured dark green in the image. First, dihydroxyacetone phosphate (or glycerone phosphate) from glycolysis is used by the cytosolic enzyme glycerol-3-phosphate dehydrogenase [NAD(+)] to synthesize sn-glycerol 3-phosphate. Second, the mitochondrial outer membrane enzyme glycerol-3-phosphate acyltransferase esterifies an acyl-group to the sn-1 position of sn-glycerol 3-phosphate to form 1-acyl-sn-glycerol 3-phosphate (lysophosphatidic acid or LPA). Third, the enzyme 1-acyl-sn-glycerol-3-phosphate acyltransferase converts LPA into phosphatidic acid (PA or 1,2-diacyl-sn-glycerol 3-phosphate) by esterifying an acyl-group to the sn-2 position of the glycerol backbone. PA is then transferred to the inner mitochondrial membrane to continue cardiolipin synthesis. Fourth, magnesium-dependent phosphatidate cytidylyltransferase catalyzes the conversion of PA into CDP-diacylglycerol. Fifth, CDP-diacylglycerol--glycerol-3-phosphate 3-phosphatidyltransferase synthesizes phosphatidylglycerophosphate (PGP). Sixth, phosphatidylglycerophosphatase and protein-tyrosine phosphatase dephosphorylates PGP to form phosphatidylglycerol (PG). Last, cardiolipin synthase catalyzes the synthesis of cardiolipin by transferring a phosphatidyl group from a second CDP-diacylglycerol to PG. It requires a divalent metal cation cofactor.

References
PMID 16678169, PMID 21173190, PMID 22409430, PMID 18238778, PMID 16460752, PMID 24549054, PMID 7772607, PMID 14702039, PMID 17974005